# Nucleotide metabolism - Brachybacterium saurashtrense
KEGG pathway bsau01232
Organism: Brachybacterium saurashtrense (Prokaryotes > Bacteria > Actinomycetota > Brachybacterium)
Projected from a reference pathway through KEGG orthologs, so not all of it need apply to this organism.
Class: Pathway map

Deoxyribonucleotide biosynthesis, ADP/GDP/CDP/UDP => dATP/dGTP/dCTP/dUTP (module M00053, complete in this genome):
(1) ADP => dADP. dADP + Thioredoxin disulfide + H2O <=> Thioredoxin + ADP (R02017, EC 1.17.4.1). Catalysed by ribonucleoside-diphosphate reductase alpha chain: nrdE (DWV08_10020); ribonucleoside-diphosphate reductase beta chain: nrdF (DWV08_09985).
(2) dADP <=> dATP. ATP + dADP <=> ADP + dATP (R01137, EC 2.7.4.6). Catalysed by nucleoside-diphosphate kinase: DWV08_02190.
(3) New starting compound: GDP => dGDP. dGDP + Thioredoxin disulfide + H2O <=> GDP + Thioredoxin (R02019, EC 1.17.4.1). Catalysed by ribonucleoside-diphosphate reductase alpha chain: nrdE; ribonucleoside-diphosphate reductase beta chain: nrdF.
(4) dGDP <=> dGTP. ATP + dGDP <=> ADP + dGTP (R01857, EC 2.7.4.6). Catalysed by nucleoside-diphosphate kinase: DWV08_02190.
(5) New starting compound: CDP => dCDP. dCDP + Thioredoxin disulfide + H2O <=> Thioredoxin + CDP (R02024, EC 1.17.4.1). Catalysed by ribonucleoside-diphosphate reductase alpha chain: nrdE; ribonucleoside-diphosphate reductase beta chain: nrdF.
(6) dCDP <=> dCTP. ATP + dCDP <=> ADP + dCTP (R02326, EC 2.7.4.6). Catalysed by nucleoside-diphosphate kinase: DWV08_02190.
(7) New starting compound: UDP <=> dUDP. dUDP + Thioredoxin disulfide + H2O <=> Thioredoxin + UDP (R02018, EC 1.17.4.1). Catalysed by ribonucleoside-diphosphate reductase alpha chain: nrdE; ribonucleoside-diphosphate reductase beta chain: nrdF.
(8) dUDP <=> dUTP. ATP + dUDP <=> ADP + dUTP (R02331, EC 2.7.4.6). Catalysed by nucleoside-diphosphate kinase: DWV08_02190.

Pyrimidine deoxyribonucleotide biosynthesis, UDP => dTTP (module M00938, complete in this genome):
(1) UDP <=> dUDP. Reaction R02018 (nrdE, nrdF), as in step 7 of module M00053.
(2) dUDP <=> dUTP. Reaction R02331 (DWV08_02190), as in step 8 of module M00053.
(3) dUTP => dUMP. dUTP + H2O <=> dUMP + Diphosphate (R02100, EC 3.6.1.23). Catalysed by dUTP diphosphatase: DWV08_04735.
(4) dUMP => dTMP. dUMP + 5,10-Methylenetetrahydrofolate <=> Dihydrofolate + dTMP (R02101, EC 2.1.1.45). Catalysed by thymidylate synthase: DWV08_12280.
(5) dTMP => dTDP. ATP + dTMP <=> ADP + dTDP (R02094, EC 2.7.4.9). Catalysed by dTMP kinase: tmk (DWV08_10750).
(6) dTDP <=> dTTP. ATP + dTDP <=> ADP + dTTP (R02093, EC 2.7.4.6). Catalysed by nucleoside-diphosphate kinase: DWV08_02190.

Guanine ribonucleotide biosynthesis, IMP => GDP,GTP (module M00050, complete in this genome):
(1) IMP => Xanthosine 5'-phosphate. IMP + NAD+ + H2O <=> Xanthosine 5'-phosphate + NADH + H+ (R01130, EC 1.1.1.205). Catalysed by IMP dehydrogenase: DWV08_01610, DWV08_01625.
(2) Xanthosine 5'-phosphate => GMP. ATP + Xanthosine 5'-phosphate + Ammonia <=> AMP + Diphosphate + GMP (R01230, EC 6.3.5.2). Catalysed by GMP synthase (glutamine-hydrolysing): DWV08_01665, DWV08_12945. Alternatively: ATP + Xanthosine 5'-phosphate + L-Glutamine + H2O <=> AMP + Diphosphate + GMP + L-Glutamate (R01231, EC 6.3.5.2). Catalysed by GMP synthase (glutamine-hydrolysing): DWV08_01665, DWV08_12945.
(3) GMP <=> GDP. ATP + GMP <=> ADP + GDP (R00332, EC 2.7.4.8). Catalysed by guanylate kinase: DWV08_04885.
(4) GDP <=> GTP. ATP + GDP <=> ADP + GTP (R00330, EC 2.7.4.6). Catalysed by nucleoside-diphosphate kinase: DWV08_02190.

Pyrimidine ribonucleotide biosynthesis, UMP => UDP/UTP,CDP/CTP (module M00052, complete in this genome):
(1) UMP <=> UDP. ATP + UMP <=> ADP + UDP (R00158, EC 2.7.4.22). Catalysed by uridylate kinase: DWV08_02340.
(2) UDP <=> UTP. ATP + UDP <=> ADP + UTP (R00156, EC 2.7.4.6). Catalysed by nucleoside-diphosphate kinase: DWV08_02190.
(3) UTP => CTP. ATP + UTP + Ammonia <=> ADP + Orthophosphate + CTP (R00571, EC 6.3.4.2). Catalysed by CTP synthase: DWV08_04215. Alternatively: ATP + UTP + L-Glutamine + H2O <=> ADP + Orthophosphate + CTP + L-Glutamate (R00573, EC 6.3.4.2). Catalysed by CTP synthase: DWV08_04215.
(4) CTP <=> CDP. ATP + CDP <=> ADP + CTP (R00570, EC 2.7.4.6). Catalysed by nucleoside-diphosphate kinase: DWV08_02190.

Adenine ribonucleotide biosynthesis, IMP => ADP,ATP (module M00049, complete in this genome):
(1) IMP => N6-(1,2-Dicarboxyethyl)-AMP. GTP + IMP + L-Aspartate <=> GDP + Orthophosphate + N6-(1,2-Dicarboxyethyl)-AMP (R01135, EC 6.3.4.4). Catalysed by adenylosuccinate synthase: DWV08_01720.
(2) N6-(1,2-Dicarboxyethyl)-AMP => AMP. N6-(1,2-Dicarboxyethyl)-AMP <=> Fumarate + AMP (R01083, EC 4.3.2.2). Catalysed by adenylosuccinate lyase: DWV08_10550.
(3) AMP <=> ADP. ATP + AMP <=> 2 ADP (R00127, EC 2.7.4.3). Catalysed by adenylate kinase: DWV08_09285.
(4) ADP <=> ATP. ATP + NDP <=> ADP + Nucleoside triphosphate (R00331, EC 2.7.4.6). Catalysed by nucleoside-diphosphate kinase: DWV08_02190.

Adenine ribonucleotide degradation, AMP => Urate (module M00958, partly present):
(1) AMP => IMP. Reaction R00181. No gene is listed for this step.
(2) IMP => Inosine. IMP + H2O <=> Inosine + Orthophosphate (R01126, EC 3.1.3.5). Catalysed by 5'-nucleotidase: DWV08_11520, DWV08_11525; 5'-nucleotidase: DWV08_04995.
(3) From the substrate of step 1: AMP => Adenosine. AMP + H2O <=> Adenosine + Orthophosphate (R00183, EC 3.1.3.5). Catalysed by 5'-nucleotidase: DWV08_11520, DWV08_11525; 5'-nucleotidase: DWV08_04995.
(4) Adenosine => Inosine. Adenosine + H2O <=> Inosine + Ammonia (R01560, EC 3.5.4.4). Catalysed by adenosine deaminase: DWV08_09505, DWV08_11805; purine-nucleoside/S-methyl-5'-thioadenosine phosphorylase / adenosine deaminase: pgeF (DWV08_02700).
(5) Inosine <=> Hypoxanthine. Inosine + Orthophosphate <=> Hypoxanthine + alpha-D-Ribose 1-phosphate (R01863, EC 2.4.2.1). Catalysed by purine-nucleoside phosphorylase: DWV08_08035; purine-nucleoside/S-methyl-5'-thioadenosine phosphorylase / adenosine deaminase: pgeF.
(6) Hypoxanthine => Xanthine. Reaction R01768 or R01769. No gene is listed for this step.
(7) Xanthine => Urate. Reaction R02103 or R02107. No gene is listed for this step.

Guanine ribonucleotide degradation, GMP => Urate (module M00959, partly present):
(1) GMP => Guanosine. GMP + H2O <=> Guanosine + Orthophosphate (R01227, EC 3.1.3.5). Catalysed by 5'-nucleotidase: DWV08_11520, DWV08_11525; 5'-nucleotidase: DWV08_04995.
(2) Guanosine <=> Guanine. Guanosine + Orthophosphate <=> Guanine + alpha-D-Ribose 1-phosphate (R02147, EC 2.4.2.1). Catalysed by purine-nucleoside phosphorylase: DWV08_08035; purine-nucleoside/S-methyl-5'-thioadenosine phosphorylase / adenosine deaminase: pgeF.
(3) Guanine => Xanthine. Guanine + H2O <=> Xanthine + Ammonia (R01676, EC 3.5.4.3). Catalysed by guanine deaminase: DWV08_00440.
(4) Xanthine => Urate. Reaction R02103 or R02107. No gene is listed for this step.

Further reactions:
- Adenine <=> AMP. AMP + Diphosphate <=> Adenine + 5-Phospho-alpha-D-ribose 1-diphosphate (R00190, EC 2.4.2.7). Catalysed by adenine phosphoribosyltransferase: DWV08_04490.
- Hypoxanthine => IMP. IMP + Diphosphate <=> Hypoxanthine + 5-Phospho-alpha-D-ribose 1-diphosphate (R01132, EC 2.4.2.8). Catalysed by hypoxanthine phosphoribosyltransferase: hpt (DWV08_03655).
- GMP => IMP. IMP + Ammonia + NADP+ <=> GMP + NADPH + H+ (R01134, EC 1.7.1.7). Catalysed by GMP reductase: DWV08_01870.
- dGTP => Deoxyguanosine. dGTP + H2O <=> Deoxyguanosine + Triphosphate (R01856, EC 3.1.5.1). Catalysed by dGTPase: DWV08_05890.
- dGMP => Deoxyguanosine. dGMP + H2O <=> Deoxyguanosine + Orthophosphate (R01968, EC 3.1.3.5). Catalysed by 5'-nucleotidase: DWV08_11520, DWV08_11525; 5'-nucleotidase: DWV08_04995.
- Deoxyguanosine <=> Guanine. Deoxyguanosine + Orthophosphate <=> Guanine + 2-Deoxy-D-ribose 1-phosphate (R01969, EC 2.4.2.1). Catalysed by purine-nucleoside phosphorylase: DWV08_08035.
- Guanine => GMP. GMP + Diphosphate <=> Guanine + 5-Phospho-alpha-D-ribose 1-diphosphate (R01229, EC 2.4.2.8). Catalysed by hypoxanthine phosphoribosyltransferase: hpt.
- dGMP <=> dGDP. ATP + dGMP <=> ADP + dGDP (R02090, EC 2.7.4.8). Catalysed by guanylate kinase: DWV08_04885.
- Uracil => UMP. UMP + Diphosphate <=> Uracil + 5-Phospho-alpha-D-ribose 1-diphosphate (R00966, EC 2.4.2.9). Catalysed by uracil phosphoribosyltransferase: DWV08_15695; pyrimidine operon attenuation protein / uracil phosphoribosyltransferase: DWV08_04845.
- UMP => Uridine. UMP + H2O <=> Uridine + Orthophosphate (R00963, EC 3.1.3.5). Catalysed by 5'-nucleotidase: DWV08_11520, DWV08_11525; 5'-nucleotidase: DWV08_04995.
- Uridine => UMP. ATP + Uridine <=> ADP + UMP (R00964, EC 2.7.1.48). Catalysed by uridine kinase: DWV08_08050.
- Uridine => UMP. GTP + Uridine <=> GDP + UMP (R00968, EC 2.7.1.48). Catalysed by uridine kinase: DWV08_08050.
- CMP => Cytidine. CMP + H2O <=> Cytidine + Orthophosphate (R00511, EC 3.1.3.5). Catalysed by 5'-nucleotidase: DWV08_11520, DWV08_11525; 5'-nucleotidase: DWV08_04995.
- Cytidine => CMP. ATP + Cytidine <=> ADP + CMP (R00513, EC 2.7.1.48). Catalysed by uridine kinase: DWV08_08050.
- Cytidine => CMP. GTP + Cytidine <=> GDP + CMP (R00517, EC 2.7.1.48). Catalysed by uridine kinase: DWV08_08050.
- Cytidine => Uridine. Cytidine + H2O <=> Uridine + Ammonia (R01878, EC 3.5.4.5). Catalysed by cytidine deaminase: DWV08_08060.
- dUMP => dUDP. ATP + dUMP <=> ADP + dUDP (R02098, EC 2.7.4.9). Catalysed by dTMP kinase: tmk.
- dUMP => Deoxyuridine. dUMP + H2O <=> Deoxyuridine + Orthophosphate (R02102, EC 3.1.3.5). Catalysed by 5'-nucleotidase: DWV08_11520, DWV08_11525; 5'-nucleotidase: DWV08_04995.
- Deoxyuridine => dUMP. ATP + Deoxyuridine <=> ADP + dUMP (R02099, EC 2.7.1.21). Catalysed by thymidine kinase: DWV08_06140, DWV08_08545.
- dCMP => Deoxycytidine. dCMP + H2O <=> Deoxycytidine + Orthophosphate (R01664, EC 3.1.3.5). Catalysed by 5'-nucleotidase: DWV08_11520, DWV08_11525; 5'-nucleotidase: DWV08_04995.
- Deoxycytidine => Deoxyuridine. Deoxycytidine + H2O <=> Deoxyuridine + Ammonia (R02485, EC 3.5.4.5). Catalysed by cytidine deaminase: DWV08_08060.
- dCTP => dUTP. dCTP + H2O <=> dUTP + Ammonia (R02325, EC 3.5.4.13). Catalysed by dCTP deaminase: DWV08_10410.
- dTMP => Thymidine. dTMP + H2O <=> Thymidine + Orthophosphate (R01569, EC 3.1.3.5). Catalysed by 5'-nucleotidase: DWV08_11520, DWV08_11525; 5'-nucleotidase: DWV08_04995.
- Thymidine => dTMP. ATP + Thymidine <=> ADP + dTMP (R01567, EC 2.7.1.21). Catalysed by thymidine kinase: DWV08_06140, DWV08_08545.
- Thymidine <=> Thymine. Thymidine + Orthophosphate <=> Thymine + 2-Deoxy-D-ribose 1-phosphate (R01570, EC 2.4.2.4). Catalysed by thymidine phosphorylase: DWV08_08055.
- dTTP => dTMP. dTTP + H2O <=> dTMP + Diphosphate (R11323, EC 3.6.1.-). Catalysed by nucleoside triphosphate pyrophosphatase: DWV08_08020.
- Inosine => Hypoxanthine. Inosine + H2O <=> Hypoxanthine + D-Ribose (R01770, EC 3.2.2.1). Catalysed by purine nucleosidase: DWV08_09205.
- Adenosine => Adenine. Adenosine + H2O <=> Adenine + D-Ribose (R01245, EC 3.2.2.1). Catalysed by purine nucleosidase: DWV08_09205.
- Adenosine <=> Adenine. Adenosine + Orthophosphate <=> Adenine + alpha-D-Ribose 1-phosphate (R01561, EC 2.4.2.1). Catalysed by purine-nucleoside phosphorylase: DWV08_08035; purine-nucleoside/S-methyl-5'-thioadenosine phosphorylase / adenosine deaminase: pgeF.
- Xanthine => Xanthosine 5'-phosphate. Xanthosine 5'-phosphate + Diphosphate <=> Xanthine + 5-Phospho-alpha-D-ribose 1-diphosphate (R02142, EC 2.4.2.8). Catalysed by hypoxanthine phosphoribosyltransferase: hpt.
- Xanthosine 5'-phosphate => Xanthosine. Xanthosine 5'-phosphate + H2O <=> Xanthosine + Orthophosphate (R02719, EC 3.1.3.5). Catalysed by 5'-nucleotidase: DWV08_11520, DWV08_11525; 5'-nucleotidase: DWV08_04995.
- Xanthosine => Xanthine. Xanthosine + H2O <=> Xanthine + D-Ribose (R02143, EC 3.2.2.1). Catalysed by purine nucleosidase: DWV08_09205.
- Xanthosine <=> Xanthine. Xanthosine + Orthophosphate <=> Xanthine + alpha-D-Ribose 1-phosphate (R02297, EC 2.4.2.1). Catalysed by purine-nucleoside phosphorylase: DWV08_08035.
- ATP => dATP. ATP + Formate <=> dATP + CO2 + H2O (R11634, EC 1.1.98.6). Catalysed by ribonucleoside-triphosphate reductase (formate): DWV08_10005.
- GTP => dGTP. GTP + Formate <=> dGTP + CO2 + H2O (R11633, EC 1.1.98.6). Catalysed by ribonucleoside-triphosphate reductase (formate): DWV08_10005.
- UTP => UMP. UTP + H2O <=> UMP + Diphosphate (R00662, EC 3.6.1.-). Catalysed by nucleoside triphosphate pyrophosphatase: DWV08_08020.
- UTP => dUTP. UTP + Formate <=> dUTP + CO2 + H2O (R11635, EC 1.1.98.6). Catalysed by ribonucleoside-triphosphate reductase (formate): DWV08_10005.
- CTP => CMP. CTP + H2O <=> CMP + Diphosphate (R00515, EC 3.6.1.-). Catalysed by nucleoside triphosphate pyrophosphatase: DWV08_08020.
- CTP => dCTP. CTP + Formate <=> dCTP + CO2 + H2O (R11636, EC 1.1.98.6). Catalysed by ribonucleoside-triphosphate reductase (formate): DWV08_10005.
- Guanosine => Guanine. Guanosine + H2O <=> Guanine + D-Ribose (R01677, EC 3.2.2.1). Catalysed by purine nucleosidase: DWV08_09205.
- XTP => Xanthosine 5'-phosphate. XTP + H2O <=> Xanthosine 5'-phosphate + Diphosphate (R02720, EC 3.6.1.66). Catalysed by XTP/dITP diphosphohydrolase: rdgB (DWV08_07455).
- dIDP <=> dITP. ATP + dIDP <=> ADP + dITP (R03530, EC 2.7.4.6). Catalysed by nucleoside-diphosphate kinase: DWV08_02190.
- dITP => 2'-Deoxyinosine 5'-phosphate. dITP + H2O <=> 2'-Deoxyinosine 5'-phosphate + Diphosphate (R03531, EC 3.6.1.66). Catalysed by XTP/dITP diphosphohydrolase: rdgB.
- 2'-Deoxyinosine 5'-phosphate => Deoxyinosine. 2'-Deoxyinosine 5'-phosphate + H2O <=> Deoxyinosine + Orthophosphate (R12958, EC 3.1.3.5). Catalysed by 5'-nucleotidase: DWV08_11520, DWV08_11525; 5'-nucleotidase: DWV08_04995.
- Deoxyinosine <=> Hypoxanthine. Deoxyinosine + Orthophosphate <=> Hypoxanthine + 2-Deoxy-D-ribose 1-phosphate (R02748, EC 2.4.2.1). Catalysed by purine-nucleoside phosphorylase: DWV08_08035.
- IDP <=> ITP. ATP + IDP <=> ADP + ITP (R00722, EC 2.7.4.6). Catalysed by nucleoside-diphosphate kinase: DWV08_02190.
- dAMP <=> dADP. ATP + dAMP <=> ADP + dADP (R01547, EC 2.7.4.3). Catalysed by adenylate kinase: DWV08_09285.
- dAMP => Deoxyadenosine. dAMP + H2O <=> Deoxyadenosine + Orthophosphate (R02088, EC 3.1.3.5). Catalysed by 5'-nucleotidase: DWV08_11520, DWV08_11525; 5'-nucleotidase: DWV08_04995.
- Deoxyadenosine => Deoxyinosine. Deoxyadenosine + H2O <=> Deoxyinosine + Ammonia (R02556, EC 3.5.4.4). Catalysed by adenosine deaminase: DWV08_09505, DWV08_11805.
- Deoxyadenosine <=> Adenine. Deoxyadenosine + Orthophosphate <=> Adenine + 2-Deoxy-D-ribose 1-phosphate (R02557, EC 2.4.2.1). Catalysed by purine-nucleoside phosphorylase: DWV08_08035.

Modules complete in this genome:
- Adenine ribonucleotide biosynthesis, IMP => ADP,ATP (M00049)
- Guanine ribonucleotide biosynthesis, IMP => GDP,GTP (M00050)
- Pyrimidine ribonucleotide biosynthesis, UMP => UDP/UTP,CDP/CTP (M00052)
- Deoxyribonucleotide biosynthesis, ADP/GDP/CDP/UDP => dATP/dGTP/dCTP/dUTP (M00053)
- Pyrimidine deoxyribonucleotide biosynthesis, UDP => dTTP (M00938)
